One subsystem of Eubacterium rectale ATCC 33656 (vivarium-collective/Rebekahs_Rotation_Project), a genome-scale metabolic model of Agathobacter rectalis ATCC 33656: 14 reactions and 17 genes.

1. acetaldehyde dehydrogenase (acetylating), EC 1.2.1.10
   acetaldehyde + CoA + NAD+ ⇌ Acetyl-CoA + H+ + NADH  (cytoplasm)
   Genes: 515619.16.peg.2034

2. Acetyl-CoA:carbon-dioxide ligase (ADP-forming), EC 6.4.1.2
   Acetyl-CoA + Carboxybiotin-carboxyl-carrier protein → Holocarboxylase (biotin covalent bound to Lys residue of apoC) + Malonyl-CoA  (cytoplasm)
   Genes: (515619.16.peg.1466 or 515619.16.peg.2862) and (515619.16.peg.1466 or 515619.16.peg.2862)

3. Pyruvate-flavodoxin oxidoreductase (EC 1.2.7.-), EC 1.2.7.1
   Acetyl-CoA + CO2 + Reduced ferredoxin ⇌ CoA + Oxidized ferredoxin + H+ + pyruvate  (cytoplasm)
   Genes: 515619.16.peg.1329

4. L-Lactate dehydrogenase, reversible, EC 1.1.2.3
   2 Ferricytochrome c + (S)-lactate ⇌ 2 Ferrocytochrome C + 2 H+ + pyruvate  (cytoplasm)
   Genes: 515619.16.peg.1560 or 515619.16.peg.2129

5. pyruvate formate lyase, EC 2.3.1.54
   CoA + pyruvate → Acetyl-CoA + Formate  (cytoplasm)
   Genes: 515619.16.peg.425 or 515619.16.peg.426

6. phosphotransacetylase, EC 2.3.1.8
   Acetyl-CoA + phosphate ⇌ Acetyl phosphate + CoA  (cytoplasm)
   Genes: 515619.16.peg.1302

7. acetate kinase, EC 2.7.2.1
   acetate + ATP ⇌ Acetyl phosphate + ADP  (cytoplasm)
   Genes: 515619.16.peg.1351

8. acylphosphatase (2), EC 3.6.1.7
   Acetyl phosphate + H2O → acetate + H+ + phosphate  (cytoplasm)
   Genes: 515619.16.peg.188

9. alcohol dehydrogenase (glycerol), EC 1.1.1.1
   D-Glyceraldehyde + H+ + NADH ⇌ Glycerol + NAD+  (cytoplasm)
   Genes: 515619.16.peg.1088 or 515619.16.peg.2034 or 515619.16.peg.1273 or 515619.16.peg.89

10. alcohol dehydrogenase (butanol), EC 1.1.1.-
   butanol + NAD+ ⇌ Butanal + H+ + NADH  (cytoplasm)
   Genes: 515619.16.peg.2781

11. Hydroxyacylglutathione Hydrolase, EC 3.1.2.6
   H2O + (R)-S-lactoylglutathionate(1-) → Reduced glutathione + H+ + (R)-lactate  (cytoplasm)
   Genes: 515619.16.peg.2675

12. L-Lactate dehydrogenase (ubiquinone), EC 1.1.2.3
   (S)-lactate + Ubiquinone-8 → pyruvate + Ubiquinol-8  (cytoplasm)
   Genes: 515619.16.peg.1560 or 515619.16.peg.2129

13. L-Lactate dehydrogenase (menaquinone), EC 1.1.2.3
   (S)-lactate + Menaquinone 8 → Menaquinol 8 + pyruvate  (cytoplasm)
   Genes: 515619.16.peg.1560 or 515619.16.peg.2129

14. Methylglyoxal Synthase, EC 4.2.3.3
   Dihydroxyacetone phosphate → methylglyoxal + phosphate  (cytoplasm)
   Genes: 515619.16.peg.1574

Genes: 515619.16.peg.2034, 515619.16.peg.1466, 515619.16.peg.2862, 515619.16.peg.1351, 515619.16.peg.188, 515619.16.peg.1088, 515619.16.peg.1273, 515619.16.peg.89, 515619.16.peg.2781, 515619.16.peg.2675, 515619.16.peg.1560, 515619.16.peg.2129, 515619.16.peg.1574, 515619.16.peg.425, 515619.16.peg.426, 515619.16.peg.1329, 515619.16.peg.1302

Subsystem: Pyruvate metabolism